AGORA2 Staphylococcus aureus subsp aureus EMRSA16: Drug metabolism
Organism: Staphylococcus aureus subsp aureus EMRSA16
7 reactions and 4 genes.

1. 5-aminosalicylic acid acetylation (AC5ASAe)
   5-Aminosalicylic Acid (Mesalamine) [extracellular space] + Acetyl-CoA [cytosol] → N-Acetyl-5-Aminosalicylic Acid [extracellular space] + Coenzyme A [cytosol]
   Genes: 585154.3.2773_49.peg

2. Glycerone Phosphate Phosphohydrolase (Fostamatinib) (ALKP_R788e)
   O2 [extracellular space] + R788 (Fostamatinib) [extracellular space] → Carbon dioxide [extracellular space] + proton [cytosol] + hydrogenphosphate [cytosol] + R406 [extracellular space]
   Genes: 585154.3.2696.peg

3. Chloramphenicol Microbiota nitroreduction (CAP_NR)
   Chloramphenicol + proton + Nicotinamide adenine dinucleotide phosphate - reduced ⇌ Water + Nicotinamide adenine dinucleotide phosphate + Nitrosochloramphenicol  (cytosol)
   Genes: 585154.3.2586.peg

4. Clonazepam Microbiota nitroreduction (CZP_NR)
   Clonazepam + 3 proton + 3 Nicotinamide adenine dinucleotide phosphate - reduced ⇌ 7-Aminoclonazepam + 2 Water + 3 Nicotinamide adenine dinucleotide phosphate  (cytosol)
   Genes: 585154.3.2586.peg

5. Cytidine Deaminase (Gemcitabine) (DFDCYTDD)
   Gemcitabine + Water + proton → 2,2-Difluorodeoxyuridine + Ammonium  (cytosol)
   Genes: 585154.3.1267.peg

6. 5-aminosalicylic acid acetylation (ISNZDAe)
   Acetyl-CoA [cytosol] + Isoniazid [extracellular space] ⇌ N-Acetylisoniazid [extracellular space] + Coenzyme A [cytosol]
   Genes: 585154.3.2773_49.peg

7. Nitrazepam Microbiota nitroreduction (NZP_NR)
   3 proton + 3 Nicotinamide adenine dinucleotide phosphate - reduced + Nitrazepam, Benzalin, Neozepam ⇌ 7-Amino Nitrozepam + 2 Water + 3 Nicotinamide adenine dinucleotide phosphate  (cytosol)
   Genes: 585154.3.2586.peg